Folate metabolism in Porphyromonas somerae DSM 23386
Subsystem of AGORA 1.03 Porphyromonas somerae DSM 23386, a genome-scale metabolic model of Porphyromonas somerae DSM 23386. It holds 29 reactions and 19 genes.

- chorismate + L-glutamine => 4-amino-4-deoxychorismate + L-glutamate(1-) in the cytosol. 4-amino-4-deoxychorismate synthase (EC 2.6.1.85), encoded by 1122975.3.peg.693.
- 4-amino-4-deoxychorismate => 4-Aminobenzoate + H+ + pyruvate in the cytosol. 4-aminobenzoate synthase (EC 4.1.3.38), encoded by 1122975.3.peg.693.
- 2-Amino-4-hydroxy-6-hydroxymethyl-7,8-dihydropteridine + 4-Aminobenzoate => Dihydropteroate + H2O in the cytosol. dihydropteroate synthase, encoded by g.29662.CDS.566.
- ATP + Dihydropteroate + L-glutamate(1-) => ADP + 7,8-Dihydrofolate + H+ + phosphate in the cytosol. dihydrofolate synthase (EC 6.3.2.12, 6.3.2.17), encoded by 1122975.3.peg.1300.
- 7,8-Dihydrofolate + NADP+ <=> Folate + NADPH in the cytosol. dihydrofolate reductase, encoded by g.29662.CDS.889.
- 7,8-Dihydrofolate + H+ + NADPH <=> NADP+ + 5,6,7,8-Tetrahydrofolate in the cytosol. Dihydrofolate Reductase (EC 1.5.1.3), encoded by 1122975.3.peg.34.
- ATP + 4 L-glutamate(1-) + 5,6,7,8-Tetrahydrofolate => pentaglutamyl folate (THF) + ADP + 3 H2O + H+ + phosphate in the cytosol. Folylpolyglutamate Synthetase, encoded by 1122975.3.peg.1300.
- ATP + L-glutamate(1-) + 5,6,7,8-Tetrahydrofolate => ADP + H+ + phosphate + Tetrahydrofolyl-[Glu](2) in the cytosol. TetrahydrofolateL-glutamate gamma-ligase (ADP-forming) (EC 6.3.2.17), encoded by g.29662.CDS.1220 and g.29662.CDS.1220.
- ATP + Formate + 5,6,7,8-Tetrahydrofolate => 10-Formyltetrahydrofolate + ADP + phosphate in the cytosol. Formate-Tetrahydrofolate Ligase, encoded by g.29662.CDS.1742.
- 10-Formyltetrahydrofolate + ATP + 4 L-glutamate(1-) => 10-formyltetrahydrofolate-[Glu](5) + ADP + 3 H2O + H+ + phosphate in the cytosol. Folylpolyglutamate Synthetase (10Fthf), encoded by g.29662.CDS.1220 and g.29662.CDS.1220.
- H2O + 5,10-Methenyltetrahydrofolate <=> 10-Formyltetrahydrofolate + H+ in the cytosol. Methenyltetrahydrofolate Cyclohydrolase (EC 1.5.1.15, 3.5.4.9), encoded by g.29662.CDS.1742 or (g.29662.CDS.842 and g.29662.CDS.842).
- 5-Formiminotetrahydrofolate + L-glutamate(1-) <=> N-Formimidoyl-L-glutamate + H+ + 5,6,7,8-Tetrahydrofolate in the cytosol. Glutamate formiminotransferase (EC 2.1.2.5) @ Glutamate formyltransferase, encoded by g.29662.CDS.225 or g.29662.CDS.695.
- Glycine + NAD+ + 5,6,7,8-Tetrahydrofolate => CO2 + 5,10-Methylenetetrahydrofolate + NADH + Ammonium in the cytosol. Glycine Cleavage System (EC 1.4.4.2, 1.8.1.4, 2.1.2.10), encoded by g.29662.CDS.21.
- 5-Methyltetrahydrofolate + NADP+ <=> 2 H+ + 5,10-Methylenetetrahydrofolate + NADPH in the cytosol. methylenetetrahydrofolate reductase NADPH2, encoded by unknown gene.
- 5,10-Methylenetetrahydrofolate + NADP+ <=> 5,10-Methenyltetrahydrofolate + NADPH in the cytosol. Methylenetetrahydrofolate Dehydrogenase (NADP) (EC 1.5.1.5), encoded by g.29662.CDS.842 and g.29662.CDS.842.
- 5-formyltetrahydrofolate(2-) + H+ <=> H2O + 5,10-Methenyltetrahydrofolate in the cytosol. aminomethyltransferase, encoded by g.29662.CDS.21.
- 5-Formiminotetrahydrofolate + 2 H+ <=> 5,10-Methenyltetrahydrofolate + Ammonium in the cytosol. Formiminotetrahydrofolate Cyclodeaminase (Ec 4.3.1.4), encoded by g.29662.CDS.24.
- 5,10-Methylenetetrahydrofolate + NAD+ <=> 5,10-Methenyltetrahydrofolate + NADH in the cytosol. Methylenetetrahydrofolate Dehydrogenase (NAD) (EC 1.5.1.15), no gene assigned.
- 4-Aminobenzoate + 6-hydroxymethyl-dihydropterin pyrophosphate => Dihydropteroate + Diphosphate in the cytosol. dihydropteroate synthase (EC 2.5.1.15), encoded by 1122975.3.peg.181.
- 2-Amino-4-hydroxy-6-hydroxymethyl-7,8-dihydropteridine diphosphate + 4-Aminobenzoate => Dihydropteroate + Diphosphate in the cytosol. dihydropteroate synthase (EC 2.5.1.15), encoded by g.29662.CDS.566.
- 7,8-dihydroneopterin 3-triphosphate(4-) + 3 H2O => Dihydroneopterin + 2 H+ + 3 phosphate in the cytosol. alkaline phosphatase (Dihydroneopterin) (EC 3.1.3.1), encoded by g.29662.CDS.181 or g.29662.CDS.655.
- Dihydroneopterin => 6-hydroxymethyl dihydropterin + glycolaldehyde in the cytosol. dihydroneopterin aldolase, no gene assigned.
- 6-hydroxymethyl dihydropterin + ATP => 6-hydroxymethyl-dihydropterin pyrophosphate + AMP + H+ in the cytosol. 6-hydroxymethyl-dihydropterin pyrophosphokinase (EC 2.7.6.3), encoded by 1122975.3.peg.1027.
- 5-formyltetrahydrofolate(2-) + ATP => ADP + 5,10-Methenyltetrahydrofolate + phosphate in the cytosol. 5-Formethyltetrahydrofolate Cyclo-Ligase (EC 6.3.3.2), encoded by g.29662.CDS.1570.
- 2-Amino-4-hydroxy-6-hydroxymethyl-7,8-dihydropteridine + ATP => 2-Amino-4-hydroxy-6-hydroxymethyl-7,8-dihydropteridine diphosphate + AMP + H+ in the cytosol. 2-amino-4-hydroxy-6-hydroxymethyldihydropteridine diphosphokinase, encoded by g.29662.CDS.1069.
- GTP + H2O => Formamidopyrimidine nucleoside triphosphate in the cytosol. GTP 7, 8-8, 9-Dihydrolase (EC 3.5.4.16), encoded by g.29662.CDS.705.
- Formamidopyrimidine nucleoside triphosphate + H2O => 2,5-Diaminopyrimidine nucleoside triphosphate + Formate + H+ in the cytosol. Formamidopyrimidine Nucleoside Triphosphate 7, 8-8, 9-Dihydrolase (EC 3.5.4.16), encoded by g.29662.CDS.705.
- 2,5-Diaminopyrimidine nucleoside triphosphate => 2,5-Diamino-6-(5-triphosphoryl-3,4-trihydroxy-2-oxopentyl)- amino-4-oxopyrimidine in the cytosol. GTP 7, 8-8, 9-Dihydrolase (EC 3.5.4.16), encoded by g.29662.CDS.705.
- 7,8-dihydroneopterin 3-triphosphate(4-) + H2O => 2,5-Diamino-6-(5-triphosphoryl-3,4-trihydroxy-2-oxopentyl)- amino-4-oxopyrimidine in the cytosol. 2-Amino-4-Hydroxy-6- (Erythro-1, 2, 3-Trihydroxypropyl) Dihydropteridine Triphosphate 7, 8-8, 9-Dihydrolase (EC 3.5.4.16), encoded by g.29662.CDS.705.